One subsystem of Path2Models BMID000000141644, a genome-scale metabolic model of Chlamydophila pecorum (strain ATCC VR-628 / E58): 5 reactions and 2 genes.
The model assigns no subsystems; reactions are grouped by the KEGG pathway of their KEGG reaction, so a group may be only a fragment of its pathway. Arrows are two-way because the pipeline did not curate directions.

- H(+) + D-tagatose 1,6-bisphosphate + ADP <-> ATP + D-tagatofuranose 6-phosphate(2-) in the intracellular. ATP:D-tagatose-6-phosphate 1-phosphotransferase (EC 2.7.1.11, 2.7.1.144, 2.7.1.145, 2.7.1.56), encoded by G5S_0983. KEGG R03236.
- 2 H(+) + D-tagatose 1,6-bisphosphate + CDP <-> CTP(3-) + D-tagatofuranose 6-phosphate(2-) in the intracellular. CTP:D-Tagatose 6-phosphate 1-phosphotransferase (EC 2.7.1.11), encoded by G5S_0983. KEGG R03237.
- 2 H(+) + D-tagatose 1,6-bisphosphate + UDP <-> UTP (3-) + D-tagatofuranose 6-phosphate(2-) in the intracellular. UTP:D-Tagatose 6-phosphate 1-phosphotransferase (EC 2.7.1.11), encoded by G5S_0983. KEGG R03238.
- 2 H(+) + D-tagatose 1,6-bisphosphate + IDP <-> ITP(3-) + D-tagatofuranose 6-phosphate(2-) in the intracellular. ITP:D-Tagatose 6-phosphate 1-phosphotransferase (EC 2.7.1.11), encoded by G5S_0983. KEGG R03239.
- alpha-D-glucose 6-phosphate(2-) <-> alpha-D-glucose 1-phosphate(2-) in the intracellular. alpha-D-Glucose 1-phosphate 1,6-phosphomutase (EC 5.4.2.10, 5.4.2.2, 5.4.2.5, 5.4.2.6, 5.4.2.8), encoded by MetaCyc_GHCA_625_MONOMER. KEGG R00959.

Genes: G5S_0983, MetaCyc_GHCA_625_MONOMER

Subsystem: Galactose metabolism